Pathway: Biosynthesis of cofactors - Actinoplanes sp. NBRC 14428 (part 2 of 2)
KEGG pathway actr01240
Organism: Actinoplanes sp. NBRC 14428 (Prokaryotes > Bacteria > Actinomycetota > Actinoplanes)
Genes are placed on KEGG's reference pathway by orthology. The organism may not use every step.

## De novo pyrimidine biosynthesis, glutamine (+ PRPP) => UMP (module M00051, partly present)
5. Orotate + 5-Phospho-alpha-D-ribose 1-diphosphate => Orotidine 5'-phosphate. Orotidine 5'-phosphate + Diphosphate <=> Orotate + 5-Phospho-alpha-D-ribose 1-diphosphate (R01870, EC 2.4.2.10). Catalysed by orotate phosphoribosyltransferase: pyrE (Asp14428_50590).
6. Orotidine 5'-phosphate => UMP. Orotidine 5'-phosphate <=> UMP + CO2 (R00965, EC 4.1.1.23). Catalysed by orotidine-5'-phosphate decarboxylase: pyrF (Asp14428_72250).

## Thiamine biosynthesis, prokaryotes, AIR (+ DXP/glycine) => TMP/TPP (module M00895, partly present)
1. Sulfur-carrier protein => Adenylyl-[sulfur-carrier protein]. Reaction R07459. No gene is listed for this step.
2. Adenylyl-[sulfur-carrier protein] => Thiocarboxy-[sulfur-carrier protein]. Reaction R07461. No gene is listed for this step.
3. New starting compound: Glycine => Iminoglycine. Glycine + Oxygen <=> Iminoglycine + Hydrogen peroxide (R07463, EC 1.4.3.19). Catalysed by glycine oxidase: Asp14428_38200.
4. 1-Deoxy-D-xylulose 5-phosphate + Iminoglycine + Thiocarboxy-[sulfur-carrier protein] => 2-[(2R,5Z)-2-Carboxy-4-methylthiazol-5(2H)-ylidene]ethyl phosphate. 1-Deoxy-D-xylulose 5-phosphate + Iminoglycine + Thiocarboxy-[sulfur-carrier protein] <=> 2-[(2R,5Z)-2-Carboxy-4-methylthiazol-5(2H)-ylidene]ethyl phosphate + Sulfur-carrier protein + 2 H2O (R10247, EC 2.8.1.10). Catalysed by thiazole synthase: thiG (Asp14428_38180).
5. 2-[(2R,5Z)-2-Carboxy-4-methylthiazol-5(2H)-ylidene]ethyl phosphate => 2-(2-Carboxy-4-methylthiazol-5-yl)ethyl phosphate. Reaction R09977. No gene is listed for this step.
6. New starting compound: Aminoimidazole ribotide => 4-Amino-2-methyl-5-(phosphooxymethyl)pyrimidine. Aminoimidazole ribotide + S-Adenosyl-L-methionine <=> 4-Amino-2-methyl-5-(phosphooxymethyl)pyrimidine + 5'-Deoxyadenosine + L-Methionine + Formate + CO (R03472, EC 4.1.99.17). Catalysed by phosphomethylpyrimidine synthase: thiC (Asp14428_38150).
7. 4-Amino-2-methyl-5-(phosphooxymethyl)pyrimidine => 4-Amino-5-hydroxymethyl-2-methylpyrimidine diphosphate. ATP + 4-Amino-2-methyl-5-(phosphooxymethyl)pyrimidine <=> ADP + 4-Amino-5-hydroxymethyl-2-methylpyrimidine diphosphate (R04509, EC 2.7.4.7). Catalysed by hydroxymethylpyrimidine/phosphomethylpyrimidine kinase: thiD (Asp14428_38160).
8. 4-Amino-5-hydroxymethyl-2-methylpyrimidine diphosphate + 2-(2-Carboxy-4-methylthiazol-5-yl)ethyl phosphate => Thiamin monophosphate. 4-Amino-5-hydroxymethyl-2-methylpyrimidine diphosphate + 2-(2-Carboxy-4-methylthiazol-5-yl)ethyl phosphate <=> Thiamin monophosphate + Diphosphate + CO2 (R10712, EC 2.5.1.3). Catalysed by thiamine-phosphate pyrophosphorylase: thiE (Asp14428_38210).
9. Thiamin monophosphate => Thiamin diphosphate. ATP + Thiamin monophosphate <=> ADP + Thiamin diphosphate (R00617, EC 2.7.4.16). Catalysed by thiamine-monophosphate kinase: thiL (Asp14428_61320).

## Ubiquinone biosynthesis, prokaryotes, chorismate (+ polyprenyl-PP) => ubiquinol (module M00117, partly present)
1. Chorismate <=> 4-Hydroxybenzoate. Reaction R01302. No gene is listed for this step.
2. 4-Hydroxybenzoate + all-trans-Polyprenyl diphosphate => 4-Hydroxy-3-polyprenylbenzoate. all-trans-Polyprenyl diphosphate + 4-Hydroxybenzoate <=> 4-Hydroxy-3-polyprenylbenzoate + Diphosphate (R05000, EC 2.5.1.39). Catalysed by 4-hydroxybenzoate polyprenyltransferase: ubiA (Asp14428_44070).
3. 4-Hydroxy-3-polyprenylbenzoate => 2-Polyprenylphenol. 2-Polyprenylphenol + CO2 <=> 4-Hydroxy-3-polyprenylbenzoate (R04985, EC 4.1.1.98). Catalysed by 4-hydroxy-3-polyprenylbenzoate decarboxylase: Asp14428_44080; flavin prenyltransferase: ubiX (Asp14428_44040).
4. 2-Polyprenylphenol => 2-Polyprenyl-6-hydroxyphenol. Reaction R08768. No gene is listed for this step.
5. 2-Polyprenyl-6-hydroxyphenol => 2-Polyprenyl-6-methoxyphenol. 2-Polyprenyl-6-hydroxyphenol + S-Adenosyl-L-methionine <=> 2-Polyprenyl-6-methoxyphenol + S-Adenosyl-L-homocysteine (R08769, EC 2.1.1.222). Catalysed by 2-polyprenyl-6-hydroxyphenyl methylase / 3-demethylubiquinone-9 3-methyltransferase: Asp14428_51490.
6. 2-Polyprenyl-6-methoxyphenol => 2-Methoxy-6-all-trans-polyprenyl-1,4-benzoquinol. Reaction R12658. No gene is listed for this step.
7. 2-Methoxy-6-all-trans-polyprenyl-1,4-benzoquinol => 5-Methoxy-2-methyl-3-(all-trans-polyprenyl)benzene-1,4-diol. S-Adenosyl-L-methionine + 2-Methoxy-6-all-trans-polyprenyl-1,4-benzoquinol <=> S-Adenosyl-L-homocysteine + 5-Methoxy-2-methyl-3-(all-trans-polyprenyl)benzene-1,4-diol (R09737, EC 2.1.1.201). Catalysed by demethylmenaquinone methyltransferase / 2-methoxy-6-polyprenyl-1,4-benzoquinol methylase: menG (Asp14428_43660).
8. 5-Methoxy-2-methyl-3-(all-trans-polyprenyl)benzene-1,4-diol => 3-Demethylubiquinol. Reaction R12067. No gene is listed for this step.
9. 3-Demethylubiquinol => Ubiquinol. S-Adenosyl-L-methionine + 3-Demethylubiquinol <=> S-Adenosyl-L-homocysteine + Ubiquinol (R12657, EC 2.1.1.64). Catalysed by 2-polyprenyl-6-hydroxyphenyl methylase / 3-demethylubiquinone-9 3-methyltransferase: Asp14428_51490.

## NAD biosynthesis, tryptophan => quinolinate => NAD (module M00912, partly present)
1. L-Tryptophan => L-Formylkynurenine. L-Tryptophan + Oxygen <=> L-Formylkynurenine (R00678, EC 1.13.11.11). Catalysed by tryptophan 2,3-dioxygenase: kynA (Asp14428_67440).
2. L-Formylkynurenine => L-Kynurenine. Reaction R01959. No gene is listed for this step.
3. L-Kynurenine => 3-Hydroxy-L-kynurenine. Reaction R01960. No gene is listed for this step.
4. 3-Hydroxy-L-kynurenine => 3-Hydroxyanthranilate. 3-Hydroxy-L-kynurenine + H2O <=> 3-Hydroxyanthranilate + L-Alanine (R02668, EC 3.7.1.3). Catalysed by kynureninase: Asp14428_67450.
5. 3-Hydroxyanthranilate => 2-Amino-3-carboxymuconate semialdehyde. Reaction R02665. No gene is listed for this step.
6. 2-Amino-3-carboxymuconate semialdehyde => Quinolinate. Quinolinate + H2O <=> 2-Amino-3-carboxymuconate semialdehyde (R04293). Non-enzymatic.
7. Quinolinate => Nicotinate D-ribonucleotide. Reaction R03348 (Asp14428_51330), as in step 3 of module M00115.
8. Nicotinate D-ribonucleotide => Deamino-NAD+. Reaction R03005 (nadD), as in step 4 of module M00115.
9. Deamino-NAD+ => NAD+. Reaction R00257 (Asp14428_26980), as in step 5 of module M00115.

## F420 biosynthesis, archaea (module M00378, partly present)
1. 5-Amino-6-(1-D-ribitylamino)uracil => 5-Amino-5-(4-hydroxybenzyl)-6-(D-ribitylimino)-5,6-dihydrouracil. Reaction R12161. No gene is listed for this step.
2. 5-Amino-5-(4-hydroxybenzyl)-6-(D-ribitylimino)-5,6-dihydrouracil => 7,8-Didemethyl-8-hydroxy-5-deazariboflavin. Reaction R12162. No gene is listed for this step.
3. New starting compound: (2S)-2-Phospholactate => (2S)-Lactyl-2-diphospho-5'-guanosine. (2S)-2-Phospholactate + GTP <=> (2S)-Lactyl-2-diphospho-5'-guanosine + Diphosphate (R09397, EC 2.7.7.68). Catalysed by 2-phospho-L-lactate/phosphoenolpyruvate guanylyltransferase: cofC (Asp14428_61190).
4. (2S)-Lactyl-2-diphospho-5'-guanosine + 7,8-Didemethyl-8-hydroxy-5-deazariboflavin => Coenzyme F420-0. 7,8-Didemethyl-8-hydroxy-5-deazariboflavin + (2S)-Lactyl-2-diphospho-5'-guanosine <=> Coenzyme F420-0 + GMP (R09398, EC 2.7.8.28). Catalysed by LPPG:FO 2-phospho-L-lactate transferase: cofD (Asp14428_35950).
5. Coenzyme F420-0 => Coenzyme F420-1. Coenzyme F420-0 + GTP + L-Glutamate <=> Coenzyme F420-1 + GDP + Orthophosphate (R09399, EC 6.3.2.31). Catalysed by coenzyme F420-0:L-glutamate ligase / coenzyme F420-1:gamma-L-glutamate ligase: Asp14428_35960.
6. Coenzyme F420-1 => Coenzyme F420. Coenzyme F420-1 + GTP + L-Glutamate <=> Coenzyme F420 + GDP + Orthophosphate (R09400, EC 6.3.2.34). Catalysed by coenzyme F420-0:L-glutamate ligase / coenzyme F420-1:gamma-L-glutamate ligase: Asp14428_35960.

## Molybdenum cofactor biosynthesis, GTP => molybdenum cofactor (module M00880, partly present)
1. GTP => (8S)-3',8-Cyclo-7,8-dihydroguanosine 5'-triphosphate. GTP + S-Adenosyl-L-methionine + Reduced acceptor <=> (8S)-3',8-Cyclo-7,8-dihydroguanosine 5'-triphosphate + 5'-Deoxyadenosine + L-Methionine + Acceptor (R09394, EC 4.1.99.22). Catalysed by GTP 3',8-cyclase: moaA (Asp14428_47800).
2. (8S)-3',8-Cyclo-7,8-dihydroguanosine 5'-triphosphate => Precursor Z. (8S)-3',8-Cyclo-7,8-dihydroguanosine 5'-triphosphate + H2O <=> Precursor Z + Diphosphate (R11372, EC 4.6.1.17). Catalysed by cyclic pyranopterin monophosphate synthase: moaC (Asp14428_47670).
3. Precursor Z => Molybdopterin. Precursor Z + 2 Thiocarboxy-[sulfur-carrier protein] <=> Molybdopterin + 2 Sulfur-carrier protein (R09395, EC 2.8.1.12). Catalysed by molybdopterin synthase catalytic subunit: moaE (Asp14428_47710).
4. Molybdopterin => Adenylated molybdopterin. Reaction R09726. No gene is listed for this step.
5. Adenylated molybdopterin => Molybdoenzyme molybdenum cofactor. Adenylated molybdopterin + Molybdate <=> Molybdoenzyme molybdenum cofactor + AMP + H2O (R09735, EC 2.10.1.1). Catalysed by molybdopterin molybdotransferase: Asp14428_47700, Asp14428_54020.

## C1-unit interconversion, prokaryotes (module M00140, partly present)
1. Tetrahydrofolate => 5,10-Methylenetetrahydrofolate. 5,10-Methylenetetrahydrofolate + Glycine + H2O <=> Tetrahydrofolate + L-Serine (R00945, EC 2.1.2.1). Catalysed by glycine hydroxymethyltransferase: glyA_1 (Asp14428_40610), glyA_2 (Asp14428_59610).
2. 5,10-Methylenetetrahydrofolate <=> 5,10-Methenyltetrahydrofolate. 5,10-Methylenetetrahydrofolate + NADP+ <=> 5,10-Methenyltetrahydrofolate + NADPH (R01220, EC 1.5.1.5). Catalysed by methylenetetrahydrofolate dehydrogenase (NADP+) / methenyltetrahydrofolate cyclohydrolase: folD (Asp14428_00280).
3. 5,10-Methenyltetrahydrofolate <=> 10-Formyltetrahydrofolate. 5,10-Methenyltetrahydrofolate + H2O <=> 10-Formyltetrahydrofolate + H+ (R01655, EC 3.5.4.9). Catalysed by methylenetetrahydrofolate dehydrogenase (NADP+) / methenyltetrahydrofolate cyclohydrolase: folD.
4. 10-Formyltetrahydrofolate => Tetrahydrofolate. Reaction R00943. No gene is listed for this step.

## Lipoic acid biosynthesis, plants and bacteria, octanoyl-ACP => dihydrolipoyl-E2/H (module M00881, partly present)
1. Octanoyl-[acp] => [Lipoyl-carrier protein E2]-N6-octanoyl-L-lysine. Reaction R12427. No gene is listed for this step.
2. [Lipoyl-carrier protein E2]-N6-octanoyl-L-lysine => Enzyme N6-(dihydrolipoyl)lysine. [Lipoyl-carrier protein E2]-N6-octanoyl-L-lysine + [Fe-S] cluster scaffold protein carrying a [4Fe-4S]2+ cluster + 2 S-Adenosyl-L-methionine + 2 Reduced [2Fe-2S] ferredoxin + 8 H+ <=> Enzyme N6-(dihydrolipoyl)lysine + [Fe-S] cluster scaffold protein + 2 Hydrogen sulfide + 4 Fe2+ + 2 L-Methionine + 2 5'-Deoxyadenosine + 2 Oxidized [2Fe-2S] ferredoxin (R12423, EC 2.8.1.8). Catalysed by lipoyl synthase: Asp14428_26800.
3. From the substrate of step 1: Octanoyl-[acp] => [Glycine cleavage system H]-N6-octanoyl-L-lysine. Reaction R12428. No gene is listed for this step.
4. [Glycine cleavage system H]-N6-octanoyl-L-lysine => Dihydrolipoylprotein. [Glycine cleavage system H]-N6-octanoyl-L-lysine + [Fe-S] cluster scaffold protein carrying a [4Fe-4S]2+ cluster + 2 S-Adenosyl-L-methionine + 2 Reduced [2Fe-2S] ferredoxin + 8 H+ <=> Dihydrolipoylprotein + [Fe-S] cluster scaffold protein + 2 Hydrogen sulfide + 4 Fe2+ + 2 L-Methionine + 2 5'-Deoxyadenosine + 2 Oxidized [2Fe-2S] ferredoxin (R12424, EC 2.8.1.8). Catalysed by lipoyl synthase: Asp14428_26800.

## Further reactions
* Cobalt-sirohydrochlorin => Cobalt-factor III. Cobalt-sirohydrochlorin + S-Adenosyl-L-methionine <=> Cobalt-factor III + S-Adenosyl-L-homocysteine (R05808, EC 2.1.1.151). Catalysed by precorrin-2 C20-methyltransferase / precorrin-3B C17-methyltransferase: cobI.
* Cobalt-precorrin 4 => Cobalt-precorrin 5A. Cobalt-precorrin 4 + S-Adenosyl-L-methionine <=> Cobalt-precorrin 5A + S-Adenosyl-L-homocysteine (R05810, EC 2.1.1.271). Catalysed by precorrin-4/cobalt-precorrin-4 C11-methyltransferase: cobM.
* Cobalt-precorrin 6 => Cobalt-dihydro-precorrin 6. Cobalt-precorrin 6 + NADH + H+ <=> Cobalt-dihydro-precorrin 6 + NAD+ (R05812, EC 1.3.1.106). Catalysed by precorrin-6A/cobalt-precorrin-6A reductase: Asp14428_65760.
* Cobalt-dihydro-precorrin 6 => Cobalt-precorrin 7. Cobalt-dihydro-precorrin 6 + S-Adenosyl-L-methionine <=> Cobalt-precorrin 7 + S-Adenosyl-L-homocysteine + CO2 (R07774, EC 2.1.1.196). Catalysed by precorrin-6B C5,15-methyltransferase / cobalt-precorrin-6B C5,C15-methyltransferase: cobL.
* Cobalt-precorrin 7 => Cobalt-precorrin 8. Cobalt-precorrin 7 + S-Adenosyl-L-methionine <=> Cobalt-precorrin 8 + S-Adenosyl-L-homocysteine (R07775, EC 2.1.1.289). Catalysed by precorrin-6B C5,15-methyltransferase / cobalt-precorrin-6B C5,C15-methyltransferase: cobL.
* Cobalt-precorrin 8 <=> Cobyrinate (R05814, EC 5.4.99.60). Catalysed by precorrin-8X/cobalt-precorrin-8 methylmutase: cobH.
* Cobyrinate => Cob(II)yrinate a,c diamide. Cobyrinate + 2 L-Glutamine + 2 ATP + 2 H2O <=> Cob(II)yrinate a,c diamide + 2 L-Glutamate + 2 ADP + 2 Orthophosphate (R05815, EC 6.3.5.11). Catalysed by cobyrinic acid a,c-diamide synthase: cobB_1, cobB_2.
* (1R,6R)-6-Hydroxy-2-succinylcyclohexa-2,4-diene-1-carboxylate => 2-Succinylbenzoate. 2-Succinylbenzoate + H2O <=> (1R,6R)-6-Hydroxy-2-succinylcyclohexa-2,4-diene-1-carboxylate (R04031, EC 4.2.1.113). Catalysed by o-succinylbenzoate synthase: menC (Asp14428_03410).
* Malonyl-[acp] methyl ester => 3-Ketoglutaryl-[acp] methyl ester. Malonyl-[acp] methyl ester + Malonyl-[acyl-carrier protein] <=> 3-Ketoglutaryl-[acp] methyl ester + CO2 + Acyl-carrier protein (R10115, EC 2.3.1.179). Catalysed by 3-oxoacyl-[acyl-carrier-protein] synthase II: Asp14428_15100, fabF_1 (Asp14428_27780).
* 3-Ketoglutaryl-[acp] methyl ester => 3-Hydroxyglutaryl-[acp] methyl ester. 3-Ketoglutaryl-[acp] methyl ester + NADPH + H+ <=> 3-Hydroxyglutaryl-[acp] methyl ester + NADP+ (R10116, EC 1.1.1.100). Catalysed by 3-oxoacyl-[acyl-carrier protein] reductase: fabG_1 (Asp14428_11600), Asp14428_16770, Asp14428_17100, Asp14428_23730, Asp14428_30100, fabG_4 (Asp14428_40020), fabG_5 (Asp14428_41420), Asp14428_53770, Asp14428_58920, fabG_7 (Asp14428_72610), Asp14428_76240.
* Glutaryl-[acp] methyl ester => 3-Ketopimeloyl-[acp] methyl ester. Glutaryl-[acp] methyl ester + Malonyl-[acyl-carrier protein] <=> 3-Ketopimeloyl-[acp] methyl ester + CO2 + Acyl-carrier protein (R10119, EC 2.3.1.179). Catalysed by 3-oxoacyl-[acyl-carrier-protein] synthase II: Asp14428_15100, fabF_1.
* 3-Ketopimeloyl-[acp] methyl ester => 3-Hydroxypimeloyl-[acp] methyl ester. 3-Ketopimeloyl-[acp] methyl ester + NADPH + H+ <=> 3-Hydroxypimeloyl-[acp] methyl ester + NADP+ (R10120, EC 1.1.1.100). Catalysed by 3-oxoacyl-[acyl-carrier protein] reductase: fabG_1, Asp14428_16770, Asp14428_17100, Asp14428_23730, Asp14428_30100, fabG_4, fabG_5, Asp14428_53770, Asp14428_58920, fabG_7, Asp14428_76240.
* Demethylmenaquinol => Menaquinol. Demethylmenaquinol + S-Adenosyl-L-methionine <=> Menaquinol + S-Adenosyl-L-homocysteine (R09736, EC 2.1.1.163). Catalysed by demethylmenaquinone methyltransferase / 2-methoxy-6-polyprenyl-1,4-benzoquinol methylase: menG.
* D-Fructose 6-phosphate => D-Mannose 6-phosphate. D-Mannose 6-phosphate <=> D-Fructose 6-phosphate (R00772, EC 5.3.1.8). Catalysed by mannose-6-phosphate isomerase: Asp14428_35770.
* D-Glucose 1-phosphate => UDP-glucose. UTP + D-Glucose 1-phosphate <=> Diphosphate + UDP-glucose (R00289, EC 2.7.7.9). Catalysed by UTP--glucose-1-phosphate uridylyltransferase: Asp14428_54010.
* UDP-glucose => UDP-glucuronate. UDP-glucose + H2O + 2 NAD+ <=> UDP-glucuronate + 2 NADH + 2 H+ (R00286, EC 1.1.1.22). Catalysed by UDPglucose 6-dehydrogenase: Asp14428_11830, Asp14428_36080, Asp14428_76490, Asp14428_77830.
* beta-D-Glucuronoside => D-Glucuronate. H2O + beta-D-Glucuronoside <=> D-Glucuronate + Alcohol (R01478, EC 3.2.1.31). Catalysed by beta-glucuronidase: Asp14428_28350.
* 2-Oxo-3-hydroxy-4-phosphobutanoate <=> O-Phospho-4-hydroxy-L-threonine. O-Phospho-4-hydroxy-L-threonine + 2-Oxoglutarate <=> 2-Oxo-3-hydroxy-4-phosphobutanoate + L-Glutamate (R05085, EC 2.6.1.52). Catalysed by phosphoserine aminotransferase: serC (Asp14428_42330).
* Pyridoxine phosphate => Pyridoxal phosphate. Pyridoxine phosphate + Oxygen <=> Hydrogen peroxide + Pyridoxal phosphate (R00278, EC 1.4.3.5). Catalysed by pyridoxamine 5'-phosphate oxidase: pdxH (Asp14428_42310).
* (2R)-O-Phospho-3-sulfolactate => (2R)-3-Sulfolactate. (2R)-O-Phospho-3-sulfolactate + H2O <=> (2R)-3-Sulfolactate + Orthophosphate (R05789, EC 3.1.3.71). Catalysed by 2-phosphosulfolactate phosphatase: Asp14428_71890.
* 3-Aminopropanal => beta-Alanine. 3-Aminopropanal + NAD+ + H2O <=> beta-Alanine + NADH + H+ (R00904, EC 1.2.1.3). Catalysed by aldehyde dehydrogenase (NAD+): Asp14428_54810, Asp14428_55870, Asp14428_67020.
* 8-Amino-7-(carboxyamino)nonanoate => Dethiobiotin. 8-Amino-7-(carboxyamino)nonanoate + ATP <=> Dethiobiotin + ADP + Orthophosphate (R12934, EC 6.3.3.3). Catalysed by dethiobiotin synthetase: Asp14428_64370.
* Fe-coproporphyrin III => Heme. Fe-coproporphyrin III + 2 S-Adenosyl-L-methionine <=> Heme + 2 CO2 + 2 5'-Deoxyadenosine + 2 L-Methionine (R12002, EC 1.3.98.6). Catalysed by AdoMet-dependent heme synthase: Asp14428_16620.
* L-Glutamate => gamma-L-Glutamyl-L-cysteine. ATP + L-Glutamate + L-Cysteine <=> ADP + Orthophosphate + gamma-L-Glutamyl-L-cysteine (R00894, EC 6.3.2.2). Catalysed by glutamate---cysteine ligase: egtA (Asp14428_05640), gshA (Asp14428_55920).
* D-Ribose 5-phosphate + D-Glyceraldehyde 3-phosphate + L-Glutamine => Pyridoxal phosphate. D-Ribose 5-phosphate + D-Glyceraldehyde 3-phosphate + L-Glutamine <=> Pyridoxal phosphate + L-Glutamate + 3 H2O + Orthophosphate (R10089, EC 4.3.3.6). Catalysed by pyridoxal 5'-phosphate synthase pdxS subunit: pdxS (Asp14428_71370); pyridoxal 5'-phosphate synthase pdxT subunit: pdxT (Asp14428_71380).
* Chorismate => 4-Amino-4-deoxychorismate. Chorismate + L-Glutamine <=> 4-Amino-4-deoxychorismate + L-Glutamate (R01716, EC 2.6.1.85). Catalysed by para-aminobenzoate synthetase component II: pabA (Asp14428_46590).
* 4-Amino-4-deoxychorismate => 4-Aminobenzoate. 4-Amino-4-deoxychorismate <=> 4-Aminobenzoate + Pyruvate (R05553, EC 4.1.3.38). Catalysed by 4-amino-4-deoxychorismate lyase: Asp14428_52450.
* Phylloquinone => Phylloquinol. Phylloquinone + NADH + H+ <=> Phylloquinol + NAD+ (R03816, EC 1.6.5.2). Catalysed by NAD(P)H dehydrogenase (quinone): Asp14428_14160; NAD(P)H dehydrogenase (quinone): wrbA (Asp14428_64040); NAD(P)H dehydrogenase (quinone): Asp14428_46300.
* Heme => Heme O. Heme + H2O + trans,trans-Farnesyl diphosphate <=> Heme O + Diphosphate (R07411, EC 2.5.1.141). Catalysed by heme o synthase: ctaB (Asp14428_24030).
* Heme O => Heme A. Heme O + H2O + 2 Acceptor <=> Heme A + 2 Reduced acceptor (R07412, EC 1.17.99.9). Catalysed by heme a synthase: Asp14428_24010.
* GTP => 7,8-Dihydroneopterin 3'-triphosphate. GTP + H2O <=> 7,8-Dihydroneopterin 3'-triphosphate + Formate (R00424, EC 3.5.4.16). Catalysed by GTP cyclohydrolase IA: Asp14428_51000, folE.
* 7,8-Dihydroneopterin 3'-triphosphate => 6-Pyruvoyltetrahydropterin. 7,8-Dihydroneopterin 3'-triphosphate <=> 6-Pyruvoyltetrahydropterin + Triphosphate (R04286, EC 4.2.3.12). Catalysed by 6-pyruvoyltetrahydropterin/6-carboxytetrahydropterin synthase: exsC (Asp14428_74560).
* 4-Methyl-5-(2-phosphooxyethyl)thiazole + 4-Amino-5-hydroxymethyl-2-methylpyrimidine diphosphate => Thiamin monophosphate. 4-Amino-5-hydroxymethyl-2-methylpyrimidine diphosphate + 4-Methyl-5-(2-phosphooxyethyl)thiazole <=> Diphosphate + Thiamin monophosphate (R03223, EC 2.5.1.3). Catalysed by thiamine-phosphate pyrophosphorylase: thiE.
* Menaquinone => Menaquinol. Menaquinone + H+ + NADH <=> Menaquinol + NAD+ (R02964, EC 1.6.5.2). Catalysed by NAD(P)H dehydrogenase (quinone): Asp14428_14160; NAD(P)H dehydrogenase (quinone): wrbA; NAD(P)H dehydrogenase (quinone): Asp14428_46300.
* NAD+ => NADP+. ATP + NAD+ <=> ADP + NADP+ (R00104, EC 2.7.1.23). Catalysed by NAD+ kinase: Asp14428_67070, nadK2 (Asp14428_73080).
* Dihydrofolate <=> Folate. Dihydrofolate + NAD+ <=> Folate + NADH + H+ (R02235, EC 1.5.1.3). Catalysed by dihydrofolate reductase: Asp14428_64080.
* Folate => Tetrahydrofolate. Tetrahydrofolate + 2 NAD+ <=> Folate + 2 NADH + 2 H+ (R00937, EC 1.5.1.3). Catalysed by dihydrofolate reductase: Asp14428_64080.
* Tetrahydrofolate <=> THF-L-glutamate. ATP + Tetrahydrofolate + L-Glutamate <=> ADP + Orthophosphate + THF-L-glutamate (R00942, EC 6.3.2.17). Catalysed by dihydrofolate synthase / folylpolyglutamate synthase: Asp14428_30980.
* Folate => Tetrahydrofolate. Tetrahydrofolate + 2 NADP+ <=> Folate + 2 NADPH + 2 H+ (R00940, EC 1.5.1.3). Catalysed by dihydrofolate reductase: Asp14428_64080.
* Dihydrofolate <=> Folate. Dihydrofolate + NADP+ <=> Folate + NADPH + H+ (R02236, EC 1.5.1.3). Catalysed by dihydrofolate reductase: Asp14428_64080.
* 4-Amino-5-hydroxymethyl-2-methylpyrimidine => 4-Amino-2-methyl-5-(phosphooxymethyl)pyrimidine. ATP + 4-Amino-5-hydroxymethyl-2-methylpyrimidine <=> ADP + 4-Amino-2-methyl-5-(phosphooxymethyl)pyrimidine (R03471, EC 2.7.1.49). Catalysed by hydroxymethylpyrimidine/phosphomethylpyrimidine kinase: thiD.
* Enzyme N6-(dihydrolipoyl)lysine <=> Enzyme N6-(lipoyl)lysine. Enzyme N6-(dihydrolipoyl)lysine + NAD+ <=> Enzyme N6-(lipoyl)lysine + NADH + H+ (R07618, EC 1.8.1.4). Catalysed by dihydrolipoyl dehydrogenase: pdhD_1 (Asp14428_26730).
* L-Methionine => S-Adenosyl-L-methionine. Orthophosphate + Diphosphate + S-Adenosyl-L-methionine <=> ATP + L-Methionine + H2O (R00177, EC 2.5.1.6). Catalysed by S-adenosylmethionine synthetase: metK (Asp14428_72290).
* Nicotinamide => Nicotinate. Nicotinamide + H2O <=> Nicotinate + Ammonia (R01268, EC 3.5.1.19). Catalysed by nicotinamidase/pyrazinamidase: Asp14428_34610.
* Nicotinate => Nicotinate D-ribonucleotide. Nicotinate D-ribonucleotide + Diphosphate + ADP + Orthophosphate <=> Nicotinate + 5-Phospho-alpha-D-ribose 1-diphosphate + ATP + H2O + H+ (R01724, EC 6.3.4.21). Catalysed by nicotinate phosphoribosyltransferase: pncB (Asp14428_34600).
* Cob(I)alamin => Cobamide coenzyme. ATP + Cob(I)alamin <=> Triphosphate + Cobamide coenzyme (R01492, EC 2.5.1.17). Catalysed by cob(I)alamin adenosyltransferase: Asp14428_59740; cob(I)alamin adenosyltransferase: cobO.
* 3-(4-Hydroxyphenyl)pyruvate => Homogentisate. 3-(4-Hydroxyphenyl)pyruvate + Oxygen <=> Homogentisate + CO2 (R02521, EC 1.13.11.27). Catalysed by 4-hydroxyphenylpyruvate dioxygenase: Asp14428_51740.
* L-Cysteine => [Enzyme]-S-sulfanylcysteine. [Enzyme]-cysteine + L-Cysteine <=> [Enzyme]-S-sulfanylcysteine + L-Alanine (R07460, EC 2.8.1.7). Catalysed by cysteine desulfurase: Asp14428_26420, Asp14428_60280.
* Reduced FMN => Dimethylbenzimidazole. Reduced FMN + Oxygen <=> Dimethylbenzimidazole + D-Erythrose 4-phosphate + H2O (R09083, EC 1.13.11.79). Catalysed by 5,6-dimethylbenzimidazole synthase: Asp14428_02210.
* 7,8-Dihydrobiopterin => Tetrahydrobiopterin. Tetrahydrobiopterin + NADP+ <=> 7,8-Dihydrobiopterin + NADPH + H+ (R11765, EC 1.5.1.3). Catalysed by dihydrofolate reductase: Asp14428_64080.
* THF-polyglutamate <=> THF-polyglutamate. ATP + THF-polyglutamate(n) + L-Glutamate <=> ADP + Orthophosphate + THF-polyglutamate(n+1) (R04241, EC 6.3.2.17). Catalysed by dihydrofolate synthase / folylpolyglutamate synthase: Asp14428_30980.

## Modules complete in this genome
* Tetrahydrofolate biosynthesis, GTP => THF (M00126)
* Adenine ribonucleotide biosynthesis, IMP => ADP,ATP (M00049)
* Pyrimidine ribonucleotide biosynthesis, UMP => UDP/UTP,CDP/CTP (M00052)
* NAD biosynthesis, aspartate => quinolinate => NAD (M00115)
* Pantothenate biosynthesis, valine/L-aspartate => pantothenate (M00119)
* Coenzyme A biosynthesis, pantothenate => CoA (M00120)
* Heme biosynthesis, plants and bacteria, glutamate => heme (M00121)
* Biotin biosynthesis, pimeloyl-ACP/CoA => biotin (M00123)
* Siroheme biosynthesis, glutamyl-tRNA => siroheme (M00846)
* Heme biosynthesis, bacteria, glutamyl-tRNA => coproporphyrin III => heme (M00926)
* Pyridoxal phosphate biosynthesis, R5P + glyceraldehyde-3P + glutamine => pyridoxal-P (M00916)
* Menaquinone biosynthesis, futalosine pathway (M00930)
